limonene degradation IV (anaerobic) in an organism or community that the file does not name
Subsystem of MGYG000308428.gff (ParkinsonLab/ChickenGIT_modeling), a genome-scale metabolic model of an organism or community that the file does not name. It holds 23 reactions and 2 genes.

- H2O + NADP + 2,5-Dioxopentanoate ⇌ 2 H+ + NADPH + 2-Oxoglutarate in the cytosol. 2,5-dioxopentanoate:NADP+ 5-oxidoreductase (EC 1.2.1.3, 1.1.1.70), encoded by MGYG000308428_58_14030_15451.
- H2O + NAD + Acetaldehyde → 2 H+ + NADH + Acetate in the cytosol. Acetaldehyde:NAD+ oxidoreductase (EC 1.2.1.3, 1.1.1.70), encoded by MGYG000308428_58_14030_15451.
- 2 H+ + NADH + beta-Alanine ⇌ H2O + NAD + 3-Aminopropanal in the cytosol. 3-aminopropanal:NAD+ oxidoreductase (EC 1.2.1.19, 1.5.1.35), encoded by MGYG000308428_58_14048_15466.
- H2O + NAD + D-Glyceraldehyde → 2 H+ + NADH + Glycerate in the cytosol. D-Glyceraldehyde:NAD+ oxidoreductase (EC 1.2.1.3, 1.1.1.70), encoded by MGYG000308428_58_14030_15451.
- H2O + NADP + 4-Aminobutanal → 2 H+ + NADPH + GABA in the cytosol. 4-Aminobutyraldehyde:NAD+ oxidoreductase (EC 1.2.1.3, 1.1.1.70), encoded by MGYG000308428_58_14030_15451.
- H2O + NAD + 4-Aminobutanal → 2 H+ + NADH + GABA in the cytosol. 4-aminobutanal:NAD+ 1-oxidoreductase (EC 1.2.1.19, 1.5.1.35), encoded by MGYG000308428_58_14048_15466.
- H2O + NAD + Indoleacetaldehyde ⇌ 2 H+ + NADH + Indoleacetate in the cytosol. Indole-3-acetaldehyde:NAD+ oxidoreductase (EC 1.2.1.3, 1.1.1.70), encoded by MGYG000308428_58_14030_15451.
- H2O + NAD + 2-Propyn-1-al ⇌ 2 H+ + NADH + Propynoate in the cytosol. 2-Propyn-1-al:NAD+ oxidoreductase (EC 1.2.1.3, 1.1.1.70), encoded by MGYG000308428_58_14030_15451.
- 2 H2O + NAD + Glucurone → 3 H+ + NADH + D-Glucarate in the cytosol. D-Glucuronolactone:NAD+ oxidoreductase (EC 1.2.1.3, 1.1.1.70), encoded by MGYG000308428_58_14030_15451.
- H2O + NAD + 4-Trimethylammoniobutanal ⇌ 2 H+ + NADH + gamma-butyrobetaine in the cytosol. 4-Trimethylammoniobutanal:NAD+ 1-oxidoreductase (EC 1.2.1.3, 1.1.1.70), encoded by MGYG000308428_58_14030_15451.
- H2O + NAD + Protocatechuatealdehyde ⇌ 2 H+ + NADH + Homoprotocatechuate in the cytosol. 3,4-Dihydroxyphenylacetaldehyde:NAD+ oxidoreductase (EC 1.2.1.3, 1.1.1.70), encoded by MGYG000308428_58_14030_15451.
- H2O + NAD + 3-Oxo-2-methylpropanoate ⇌ 2 H+ + NADH + Methylmalonate in the cytosol. (S)-Methylmalonate semialdehyde:NAD+ oxidoreductase (EC 1.2.1.3, 1.1.1.70), encoded by MGYG000308428_58_14030_15451.
- H2O + NAD + Imidazole acetaldehyde ⇌ 2 H+ + NADH + 4-Imidazoleacetate in the cytosol. Imidazole acetaldehyde:NAD+ oxidoreductase (EC 1.2.1.3, 1.1.1.70), encoded by MGYG000308428_58_14030_15451.
- H2O + NAD + 3alpha,7alpha-Dihydroxy-5beta-cholestan-26-al ⇌ 2 H+ + NADH + 3alpha,7alpha-Dihydroxy-5beta-cholestanate in the cytosol. 3alpha,7alpha-Dihydroxy-5beta-cholestan-26-al:NAD+ oxidoreductase (EC 1.2.1.3, 1.1.1.70), encoded by MGYG000308428_58_14030_15451.
- H2O + NAD + 3,4-Dihydroxymandelaldehyde ⇌ 2 H+ + NADH + Dihydroxymandelic acid in the cytosol. 3,4-Dihydroxymandelaldehyde:NAD+ oxidoreductase (EC 1.2.1.3, 1.1.1.70), encoded by MGYG000308428_58_14030_15451.
- H2O + NAD + 3-Methoxy-4-hydroxyphenylglycolaldehyde ⇌ 2 H+ + NADH + Vanillylmandelic acid in the cytosol. 3-Methoxy-4-hydroxyphenylglycolaldehyde:NAD+ oxidoreductase (EC 1.2.1.3, 1.1.1.70), encoded by MGYG000308428_58_14030_15451.
- H2O + NAD + 5-Hydroxyindoleacetaldehyde ⇌ 2 H+ + NADH + 5-Hydroxyindoleacetate in the cytosol. 5-Hydroxyindoleacetaldehyde:NAD+ oxidoreductase (EC 1.2.1.3, 1.1.1.70), encoded by MGYG000308428_58_14030_15451.
- H2O + NAD + N4-Acetylaminobutanal ⇌ 2 H+ + NADH + 4-Acetamidobutanoate in the cytosol. N4-Acetylaminobutanal:NAD+ oxidoreductase (EC 1.2.1.3, 1.1.1.70), encoded by MGYG000308428_58_14030_15451.
- H2O + NAD + 2-Chloroethanal ⇌ 2 H+ + NADH + Chloroacetic acid in the cytosol. Chloroacetaldehyde:NAD+ oxidoreductase (EC 1.2.1.3, 1.1.1.70), encoded by MGYG000308428_58_14030_15451.
- H2O + NAD + Perillaldehyde ⇌ 2 H+ + NADH + Perillic acid in the cytosol. Aldehyde:NAD+ oxidoreductase (EC 1.2.1.3, 1.1.1.70), encoded by MGYG000308428_58_14030_15451.
- H2O + NAD + octanal ⇌ 2 H+ + NADH + octanoate in the cytosol. 1-octanal dehydrogenase (NAD+) (EC 1.2.1.3, 1.1.1.70), encoded by MGYG000308428_58_14030_15451.
- H2O + NAD + 1-Octanal ⇌ 2 H+ + NADH + octanoate in the cytosol. fatty aldehyde dehydrogenase (EC 1.2.1.3, 1.1.1.70), encoded by MGYG000308428_58_14030_15451.
- H2O + NAD + 3-Butyn-1-al ⇌ 2 H+ + NADH + 3-Butynoate in the cytosol. 3-Butyn-1-al:NAD+ oxidoreductase (EC 1.2.1.3, 1.1.1.70), encoded by MGYG000308428_58_14030_15451.